EMBL GEMs Chryseobacterium antarcticum LMG 24720: Carbohydrates and related molecules
Organism: Chryseobacterium antarcticum LMG 24720
3 reactions and 2 genes.
The model file names no subsystems; reactions are grouped by the subsystem or pathway that their identifiers have in BiGG, VMH, KEGG or MetaCyc, so a group may be only a fragment of its pathway.

- H2O + NAD+ + Propanal → 2 H+ + NADH + Propionate (n-C3:0) in the cytosol. Aldehyde dehydrogenase  propanal  NAD, encoded by WP_034717152.1.
- L-Arabinose + H+ + NADPH ⇌ NADP+ + L Arabinitol in the cytosol. Arabinose reductase (EC 1.1.1.2, 1.1.1.21), encoded by WP_034716310.1.
- H2O + Formamide → Formate + Ammonium in the cytosol. FORAMD (EC 3.5.1.49), no gene assigned.

Genes: WP_034717152.1, WP_034716310.1